One subsystem of AGORA2 Klebsiella oxytoca E718, a genome-scale metabolic model of Klebsiella oxytoca E718, version 2.01: 7 reactions and 8 genes.
Reactions are grouped by the subsystem they have in other AGORA2 strains.

- Acetyl-CoA + L-glutamate => N-acetyl-L-glutamate(2-) + CoA + H+ in the cytoplasm. N-acetylglutamate synthase (EC 2.3.1.1), encoded by 1191061.3.4755_1.peg. MetaNetX MNXR30582.
- N(2)-acetyl-L-ornithine + H2O <=> Acetate + Ornithine in the cytoplasm. Acetylornithine deacetylase, reversible (EC 3.5.1.14, 3.5.1.16), encoded by 1191061.3.2467_10.peg or 1191061.3.5335_8.peg or 1191061.3.5411_14.peg. MetaNetX MNXR30607.
- Carbamoyl phosphate + Ornithine <=> L-citrulline + H+ + phosphate in the cytoplasm. ornithine carbamoyltransferase (EC 2.1.3.3), encoded by 1191061.3.516_21.peg. MetaNetX MNXR51003.
- H+ + Ornithine => CO2 + Putrescine in the cytoplasm. Ornithine Decarboxylase (EC 4.1.1.17), encoded by A225_RS24405. Rhea 22967; KEGG R00670; MetaNetX MNXR102209.
- S-Adenosylmethioninamine + Putrescine => 5-Methylthioadenosine + H+ + Spermidine in the cytoplasm. Spermidine Synthase (EC 2.5.1.16), encoded by A225_RS04545. KEGG R01920; MetaNetX MNXR95860.
- 2-acetamido-5-oxopentanoate + NADP+ + phosphate <=> N-acetyl-L-gamma-glutamyl phosphate(3-) + H+ + NADPH in the cytoplasm. N-acetyl-g-glutamyl-phosphate reductase (EC 1.2.1.38), encoded by 1191061.3.117.peg. MetaNetX MNXR571.
- L-Glutamate 5-semialdehyde => 1-Pyrroline-5-carboxylate + H2O + H+ in the cytoplasm. L-Glutamate 5-Semialdehyde Dehydratase (Spontaneous), no gene assigned. Rhea 28237; KEGG R03314; MetaNetX MNXR99897.

Genes: 1191061.3.4755_1.peg, 1191061.3.2467_10.peg, 1191061.3.5335_8.peg, 1191061.3.5411_14.peg, 1191061.3.117.peg, 1191061.3.516_21.peg, A225_RS24405, A225_RS04545

Subsystem: Urea cycle